AGORA2 Staphylococcus aureus LVP5: Glycerophospholipid metabolism
Organism: Staphylococcus aureus LVP5
157 reactions and 21 genes.

reaction | equation | compartment | EC | gene rule | PMID
AIHDUDPMG: anteisoheptadecanoyl-UDP-glucosyltransferase (monoglucosyl) | 1,2-Dianteisoheptadecanoyl-sn-glycerol + UDPglucose <=> H+ + Monoglucosyl-1,2 dianteisoheptadecanoylglycerol + UDP | cytosol | - | G350_RS0108550 | -
AIHDUPDG: anteisoheptadecanoyl-UDP-glucosyltransferase (diglucosyl) | Monoglucosyl-1,2 dianteisoheptadecanoylglycerol + UDPglucose <=> Diglucosyl-1,2 dianteisoheptadecanoylglycerol + H+ + UDP | cytosol | - | G350_RS0108550 | -
AIHPDCOATA: 14-methyl-hexa-decanoyl-ACP[acyl-carrier-protein] transferase | 14-methyl-hexa-decanoyl-ACP + CoA <=> acyl carrier protein + fa12coa,Anteiso-C17:0 CoA Anteisoheptadecanoyl-CoA | cytosol | 2.3.1.180 | G350_RS0107400 | -
2MBCOATA: 2-methylbutanoyl-CoA[acyl-carrier-protein] transferase | 2-methylbutanoyl-CoA(4-) + acyl carrier protein <=> 2-methylbutanoyl-ACP,2-methylbutyryl-ACP + CoA | cytosol | 2.3.1.180 | G350_RS0107400 | -
AIPDCOATA: 12-methyl-tetra-decanoyl-ACP[acyl-carrier-protein] transferase | 12-methyl-tetra-decanoyl-ACP + CoA <=> acyl carrier protein + fa4coa,Anteiso-C15:0 CoA Anteisopentadecanoyl-CoA | cytosol | 2.3.1.180 | G350_RS0107400 | -
IBCOATA: 2-methylpropionyl-CoA[acyl-carrier-protein] transferase | acyl carrier protein + isobutyryl-CoA(4-) <=> 2-methylpropionyl-ACP,isobutyryl-ACP + CoA | cytosol | 2.3.1.180 | G350_RS0107400 | -
IHDCOATA: 14-methyl-pentadecanoyl-ACP[acyl-carrier-protein] transferase | 14-methyl-pentadecanoyl-ACP + CoA <=> acyl carrier protein + fa6coa,Iso-C16:0 CoA Isohexadecanoyl-CoA | cytosol | 2.3.1.180 | G350_RS0107400 | -
IHPDCOATA: 15-methyl-hexa-decanoyl-ACP[acyl-carrier-protein] transferase | 15-methyl-hexa-decanoyl-ACP + CoA <=> acyl carrier protein + fa11coa, Iso-C17:0 CoA Isoheptadecanoyl-CoA | cytosol | 2.3.1.180 | G350_RS0107400 | -
IPDCOATA: 13-methyl-tetra-decanoyl-ACP[acyl-carrier-protein] transferase | 13-methyl-tetra-decanoyl-ACP + CoA <=> acyl carrier protein + fa3coa,Iso-C15:0 CoA Isopentadecanoyl-CoA | cytosol | 2.3.1.180 | G350_RS0107400 | -
ITDCOATA: 12-methyl-tridecanoyl-ACP[acyl-carrier-protein] transferase | 12-methyl-tridecanoyl-ACP + CoA <=> acyl carrier protein + fa1coa,Iso-C14:0 CoA Isotetradecanoyl-CoA | cytosol | 2.3.1.180 | G350_RS0107400 | -
IVCOATA: 3-methylbutanoyl-CoA[acyl-carrier-protein] transferase | acyl carrier protein + Isovaleryl-CoA <=> 3-methylbutanoyl-ACP,isovaleryl-ACP + CoA | cytosol | 2.3.1.180 | G350_RS0107400 | -
PMTCOATA: hexadecanoyl-ACP[acyl-carrier-protein] transferase | CoA + Palmitoyl-ACP (n-C16:0ACP) <=> acyl carrier protein + Palmitoyl-CoA (n-C16:0CoA) | cytosol | 2.3.1.180 | G350_RS0107400 | -
STCOATA: stearyl-ACP[acyl-carrier-protein] transferase | CoA + Octadecanoyl-ACP (n-C18:0ACP) <=> acyl carrier protein + Stearoyl-CoA (n-C18:0CoA) | cytosol | 2.3.1.180 | G350_RS0107400 | -
TDCOATA: tetradecanoyl-ACP[acyl-carrier-protein] transferase | CoA + Myristoyl-ACP (n-C14:0ACP) <=> acyl carrier protein + Tetradecanoyl-CoA (n-C14:0CoA) | cytosol | 2.3.1.180 | G350_RS0107400 | -
ACOAAGPAT140: myristoyl-1-acylglycerol-3-phosphate O-acyltransferase | 1-tetradecanoyl-sn-glycerol 3-phosphate + Tetradecanoyl-CoA (n-C14:0CoA) => CoA + 1,2-ditetradecanoyl-sn-glycerol 3-phosphate | cytosol | 2.3.1.51 | G350_RS0103120 | -
DASYN140: CDP-diacylglycerol synthetase (n-C14:0) | CTP + H+ + 1,2-ditetradecanoyl-sn-glycerol 3-phosphate => CDP-1,2-ditetradecanoylglycerol + Diphosphate | cytosol | 2.7.7.41 | G350_RS0107225 | -
PGSA140: Phosphatidylglycerol synthase (n-C14:0) | CDP-1,2-ditetradecanoylglycerol + Glycerol 3-phosphate => CMP + H+ + Phosphatidylglycerophosphate (ditetradecanoyl, n-C14:0) | cytosol | 2.7.8.5 | G350_RS0107115 | -
ACOAAGPAT180: stearoyl-1-acylglycerol-3-phosphate O-acyltransferase | 1-octadecanoyl-sn-glycerol 3-phosphate + Stearoyl-CoA (n-C18:0CoA) => CoA + 1,2-dioctadecanoyl-sn-glycerol 3-phosphate | cytosol | 2.3.1.51 | G350_RS0103120 | -
DASYN180: CDP-diacylglycerol synthetase (n-C18:0) | CTP + H+ + 1,2-dioctadecanoyl-sn-glycerol 3-phosphate => CDP-1,2-dioctadecanoylglycerol + Diphosphate | cytosol | 2.7.7.41 | G350_RS0107225 | -
PGSA180: Phosphatidylglycerol synthase (n-C18:0) | CDP-1,2-dioctadecanoylglycerol + Glycerol 3-phosphate => CMP + H+ + Phosphatidylglycerophosphate (dioctadecanoyl, n-C18:0) | cytosol | 2.7.8.5 | G350_RS0107115 | -
PGPP180: phosphatidylglycerol phosphate phosphatase (n-C18:0) | H2O + Phosphatidylglycerophosphate (dioctadecanoyl, n-C18:0) => Phosphatidylglycerol (dioctadecanoyl, n-C18:0) + phosphate | cytosol | 3.1.3.27 | - | -
CLPNS180: stearoyl-cardiolipin synthase | 2 Phosphatidylglycerol (dioctadecanoyl, n-C18:0) <=> cardiolipin (tetraoctadecanoyl, n-C18:0) + Glycerol | cytosol | 2.7.8.- | G350_RS0112655 or G350_RS0106885 | -
CLPNS140: myristoyl-cardiolipin synthase | 2 Phosphatidylglycerol (ditetradecanoyl, n-C14:0) <=> cardiolipin (tetratetradecanoyl, n-C14:0) + Glycerol | cytosol | 2.7.8.- | G350_RS0112655 or G350_RS0106885 | -
CLPNS160: palmitoyl-cardiolipin synthase | 2 Phosphatidylglycerol (dihexadecanoyl, n-C16:0) <=> cardiolipin (tetrahexadecanoyl, n-C16:0) + Glycerol | cytosol | 2.7.8.- | G350_RS0106885 or G350_RS0112655 | -
CLPNSAI15: anteisopentadecanoyl-cardiolipin synthase | 2 Phosphatidylglycerol (12-methyl-tetradecanoyl, anteiso-C15) <=> cardiolipin (12-methyl-tetradecanoyl, anteiso-C15) + Glycerol | cytosol | 2.7.8.- | G350_RS0106885 or G350_RS0112655 | -
CLPNSAI17: anteisoheptadecanoyl-cardiolipin synthase | 2 Phosphatidylglycerol (14-methyl-hexadecanoyl, anteiso-C17) <=> cardiolipin (14-methyl-hexadecanoyl, anteiso-C17) + Glycerol | cytosol | 2.7.8.- | G350_RS0106885 or G350_RS0112655 | -
CLPNSI14: isotetradecanoyl-cardiolipin synthase | 2 Phosphatidylglycerol (12-methyltridecanoyl, iso-C14) <=> cardiolipin (12-methyl-tridecanoyl, iso-C14) + Glycerol | cytosol | 2.7.8.- | G350_RS0112655 or G350_RS0106885 | -
CLPNSI15: isopentadecanoyl-cardiolipin synthase | 2 Phosphatidylglycerol (13-methyltetradecanoyl, iso-C15) <=> cardiolipin (13-methyl-tetradecanoyl, iso-C15) + Glycerol | cytosol | 2.7.8.- | G350_RS0112655 or G350_RS0106885 | -
CLPNSI16: isohexadecanoyl-cardiolipin synthase | 2 Phosphatidylglycerol (14-methylpentadecanoyl, iso-C16) <=> cardiolipin (14-methyl-pentadecanoyl, iso-C16) + Glycerol | cytosol | 2.7.8.- | G350_RS0106885 or G350_RS0112655 | -
CLPNSI17: isoheptadecanoyl-cardiolipin synthase | 2 Phosphatidylglycerol (15-methyl-hexadecanoyl, iso-C17) <=> cardiolipin (15-methyl-hexadecanoyl, iso-C17) + Glycerol | cytosol | 2.7.8.- | G350_RS0112655 or G350_RS0106885 | -
GLYK: Glycerol Kinase | ATP + Glycerol => ADP + Glycerol 3-phosphate + H+ | cytosol | 2.7.1.30 | G350_RS0107035 | -
G3PAT120: glycerol-3-phosphate acyltransferase (C12:0) | Dodecanoyl-ACP (n-C12:0ACP) + Glycerol 3-phosphate => 1-acyl-sn-glycerol 3-phosphate(2-) + acyl carrier protein | cytosol | 2.3.1.15 | G350_RS0107405 and G350_RS0106695 | -
AGPAT120: 1-tetradecanoyl-sn-glycerol 3-phosphate O-acyltransferase (n-C12:0) | 1-acyl-sn-glycerol 3-phosphate(2-) + Dodecanoyl-ACP (n-C12:0ACP) => acyl carrier protein + 1,2-didodecanoyl-sn-glycerol 3-phosphate | cytosol | 2.3.1.51 | G350_RS0103120 | -
DASYN120: CDP-diacylglycerol synthetase (n-C12:0) | CTP + H+ + 1,2-didodecanoyl-sn-glycerol 3-phosphate => CDP-1,2-didodecanoylglycerol + Diphosphate | cytosol | 2.7.7.41 | G350_RS0107225 | -
PGSA120: Phosphatidylglycerol synthase (n-C12:0) | CDP-1,2-didodecanoylglycerol + Glycerol 3-phosphate => CMP + H+ + Phosphatidylglycerophosphate (didodecanoyl, n-C12:0) | cytosol | 2.7.8.5 | G350_RS0107115 | -
LPLIPAL1A120: Lysophospholipase L1 (2-acylglycerophosphotidate, n-C12:0) | 1-acyl-sn-glycerol 3-phosphate(2-) + H2O => laurate + Glycerol 3-phosphate + H+ | cytosol | 3.1.1.5 | G350_RS0107025 or G350_RS0104510 | -
G3PAT140: glycerol-3-phosphate acyltransferase (C14:0) | Glycerol 3-phosphate + Myristoyl-ACP (n-C14:0ACP) => 1-tetradecanoyl-sn-glycerol 3-phosphate + acyl carrier protein | cytosol | 2.3.1.15 | G350_RS0106695 and G350_RS0107405 | -
AGPAT140: 1-tetradecanoyl-sn-glycerol 3-phosphate O-acyltransferase (n-C14:0) | 1-tetradecanoyl-sn-glycerol 3-phosphate + Myristoyl-ACP (n-C14:0ACP) => acyl carrier protein + 1,2-ditetradecanoyl-sn-glycerol 3-phosphate | cytosol | 2.3.1.51 | G350_RS0103120 | -
LPLIPAL1A140: Lysophospholipase L1 (2-acylglycerophosphotidate, n-C14:0) | 1-tetradecanoyl-sn-glycerol 3-phosphate + H2O => Glycerol 3-phosphate + H+ + tetradecanoate (n-C14:0) | cytosol | 3.1.1.5 | G350_RS0104510 or G350_RS0107025 | -
G3PAT141: glycerol-3-phosphate acyltransferase (C14:1) | Glycerol 3-phosphate + cis-tetradec-7-enoyl-[acyl-carrier protein] (n-C14:1) => 1-tetradec-7-enoyl-sn-glycerol 3-phosphate + acyl carrier protein | cytosol | 2.3.1.15 | G350_RS0106695 and G350_RS0107405 | -
AGPAT141: 1-tetradec-7-enoyl-sn-glycerol 3-phosphate O-acyltransferase (n-C14:1) | 1-tetradec-7-enoyl-sn-glycerol 3-phosphate + cis-tetradec-7-enoyl-[acyl-carrier protein] (n-C14:1) => acyl carrier protein + 1,2-ditetradec-7-enoyl-sn-glycerol 3-phosphate | cytosol | 2.3.1.51 | G350_RS0103120 | -
DASYN141: CDP-diacylglycerol synthetase (n-C14:1) | CTP + H+ + 1,2-ditetradec-7-enoyl-sn-glycerol 3-phosphate => CDP-1,2-ditetradec-7-enoylglycerol + Diphosphate | cytosol | 2.7.7.41 | G350_RS0107225 | -
PGSA141: Phosphatidylglycerol synthase (n-C14:1) | CDP-1,2-ditetradec-7-enoylglycerol + Glycerol 3-phosphate => CMP + H+ + Phosphatidylglycerophosphate (ditetradec-7-enoyl, n-C14:1) | cytosol | 2.7.8.5 | G350_RS0107115 | -
LPLIPAL1A141: Lysophospholipase L1 (2-acylglycerophosphotidate, n-C14:1) | 1-tetradec-7-enoyl-sn-glycerol 3-phosphate + H2O => Glycerol 3-phosphate + H+ + tetradecenoate (n-C14:1) | cytosol | 3.1.1.5 | G350_RS0107025 or G350_RS0104510 | -
G3PAT160: glycerol-3-phosphate acyltransferase (C16:0) | Glycerol 3-phosphate + Palmitoyl-ACP (n-C16:0ACP) => 1-hexadecanoyl-sn-glycerol 3-phosphate + acyl carrier protein | cytosol | 2.3.1.15 | G350_RS0106695 and G350_RS0107405 | -
ACOAAGPAT160: palmitoyl-1-acylglycerol-3-phosphate O-acyltransferase | 1-hexadecanoyl-sn-glycerol 3-phosphate + Palmitoyl-CoA (n-C16:0CoA) => CoA + 1,2-dihexadecanoyl-sn-glycerol 3-phosphate | cytosol | 2.3.1.51 | G350_RS0103120 | -
DASYN160: CDP-diacylglycerol synthetase (n-C16:0) | CTP + H+ + 1,2-dihexadecanoyl-sn-glycerol 3-phosphate => CDP-1,2-dihexadecanoylglycerol + Diphosphate | cytosol | 2.7.7.41 | G350_RS0107225 | -
PGSA160: Phosphatidylglycerol synthase (n-C16:0) | CDP-1,2-dihexadecanoylglycerol + Glycerol 3-phosphate => CMP + H+ + Phosphatidylglycerophosphate (dihexadecanoyl, n-C16:0) | cytosol | 2.7.8.5 | G350_RS0107115 | -
AGPAT160: 1-hexadecanoyl-sn-glycerol 3-phosphate O-acyltransferase (n-C16:0) | 1-hexadecanoyl-sn-glycerol 3-phosphate + Palmitoyl-ACP (n-C16:0ACP) => acyl carrier protein + 1,2-dihexadecanoyl-sn-glycerol 3-phosphate | cytosol | 2.3.1.51 | G350_RS0103120 | -
LPLIPAL1A160: Lysophospholipase L1 (2-acylglycerophosphotidate, n-C16:0) | 1-hexadecanoyl-sn-glycerol 3-phosphate + H2O => Glycerol 3-phosphate + H+ + Hexadecanoate (n-C16:0) | cytosol | 3.1.1.5 | G350_RS0104510 or G350_RS0107025 | -
G3PAT161: glycerol-3-phosphate acyltransferase (C16:1) | Glycerol 3-phosphate + cis-hexadec-9-enoyl-[acyl-carrier protein] (n-C16:1) => 1-hexadec-9-enoyl-sn-glycerol 3-phosphate + acyl carrier protein | cytosol | 2.3.1.15 | G350_RS0106695 and G350_RS0107405 | -
AGPAT161: 1-hexadec-7-enoyl-sn-glycerol 3-phosphate O-acyltransferase (n-C16:1) | 1-hexadec-9-enoyl-sn-glycerol 3-phosphate + cis-hexadec-9-enoyl-[acyl-carrier protein] (n-C16:1) => acyl carrier protein + 1,2-dihexadec-9-enoyl-sn-glycerol 3-phosphate | cytosol | 2.3.1.51 | G350_RS0103120 | -
DASYN161: CDP-diacylglycerol synthetase (n-C16:1) | CTP + H+ + 1,2-dihexadec-9-enoyl-sn-glycerol 3-phosphate => CDP-1,2-dihexadec-9-enoylglycerol + Diphosphate | cytosol | 2.7.7.41 | G350_RS0107225 | -
PGSA161: Phosphatidylglycerol synthase (n-C16:1) | CDP-1,2-dihexadec-9-enoylglycerol + Glycerol 3-phosphate => CMP + H+ + Phosphatidylglycerophosphate (dihexadec-9-enoyl, n-C16:1) | cytosol | 2.7.8.5 | G350_RS0107115 | -
LPLIPAL1A161: Lysophospholipase L1 (2-acylglycerophosphotidate, n-C16:1) | 1-hexadec-9-enoyl-sn-glycerol 3-phosphate + H2O => Glycerol 3-phosphate + H+ + Hexadecenoate (n-C16:1) | cytosol | 3.1.1.5 | G350_RS0107025 or G350_RS0104510 | -
G3PAT180: glycerol-3-phosphate acyltransferase (C18:0) | Glycerol 3-phosphate + Octadecanoyl-ACP (n-C18:0ACP) => 1-octadecanoyl-sn-glycerol 3-phosphate + acyl carrier protein | cytosol | 2.3.1.15 | G350_RS0106695 and G350_RS0107405 | -
AGPAT180: 1-octadecanoyl-sn-glycerol 3-phosphate O-acyltransferase (n-C18:0) | 1-octadecanoyl-sn-glycerol 3-phosphate + Octadecanoyl-ACP (n-C18:0ACP) => acyl carrier protein + 1,2-dioctadecanoyl-sn-glycerol 3-phosphate | cytosol | 2.3.1.51 | G350_RS0103120 | -
LPLIPAL1A180: Lysophospholipase L1 (2-acylglycerophosphotidate, n-C18:0) | 1-octadecanoyl-sn-glycerol 3-phosphate + H2O => Glycerol 3-phosphate + H+ + octadecanoate (n-C18:0) | cytosol | 3.1.1.5 | G350_RS0104510 or G350_RS0107025 | -
G3PAT181: glycerol-3-phosphate acyltransferase (C18:1) | Glycerol 3-phosphate + cis-octadec-11-enoyl-[acyl-carrier protein] (n-C18:1) => 1-octadec-11-enoyl-sn-glycerol 3-phosphate + acyl carrier protein | cytosol | 2.3.1.15 | G350_RS0107405 and G350_RS0106695 | -
AGPAT181: 1-octadec-7-enoyl-sn-glycerol 3-phosphate O-acyltransferase (n-C18:1) | 1-octadec-11-enoyl-sn-glycerol 3-phosphate + cis-octadec-11-enoyl-[acyl-carrier protein] (n-C18:1) => acyl carrier protein + 1,2-dioctadec-11-enoyl-sn-glycerol 3-phosphate | cytosol | 2.3.1.51 | G350_RS0103120 | -
DASYN181: CDP-diacylglycerol synthetase (n-C18:1) | CTP + H+ + 1,2-dioctadec-11-enoyl-sn-glycerol 3-phosphate => CDP-1,2-dioctadec-11-enoylglycerol + Diphosphate | cytosol | 2.7.7.41 | G350_RS0107225 | -
PGSA181: Phosphatidylglycerol synthase (n-C18:1) | CDP-1,2-dioctadec-11-enoylglycerol + Glycerol 3-phosphate => CMP + H+ + Phosphatidylglycerophosphate (dioctadec-11-enoyl, n-C18:1) | cytosol | 2.7.8.5 | G350_RS0107115 | -
LPLIPAL1A181: Lysophospholipase L1 (2-acylglycerophosphotidate, n-C18:1) | 1-octadec-11-enoyl-sn-glycerol 3-phosphate + H2O => Glycerol 3-phosphate + H+ + octadecenoate (n-C18:1) | cytosol | 3.1.1.5 | G350_RS0107025 or G350_RS0104510 | -
G3PATAI15: anteisopentadecanoyl-glycerol-3-phosphate O-acyltransferase | fa4coa,Anteiso-C15:0 CoA Anteisopentadecanoyl-CoA + Glycerol 3-phosphate + H+ => 1-anteisopentadecanoyl-sn-glycerol 3-phosphate (12-methyl-tetradecanoyl, anteiso-C15) + CoA | cytosol | 2.3.1.15 | G350_RS0106695 and G350_RS0107405 | -
ACOAAGPATAI15: anteisopentadecanoyl-1-acylglycerol-3-phosphate O-acyltransferase | 1-anteisopentadecanoyl-sn-glycerol 3-phosphate (12-methyl-tetradecanoyl, anteiso-C15) + fa4coa,Anteiso-C15:0 CoA Anteisopentadecanoyl-CoA => CoA + H+ + 1,2-dianteisopentadecanoyl-sn-glycerol 3-phosphate (12-methyl-tetradecanoyl, anteiso-C15) | cytosol | 2.3.1.51 | G350_RS0103120 | -
DASYNAI15: anteisopentadecanoyl-phosphatidate cytidylyltransferase | CTP + H+ + 1,2-dianteisopentadecanoyl-sn-glycerol 3-phosphate (12-methyl-tetradecanoyl, anteiso-C15) => CDP-1,2-dianteisopentadecanoylglycerol (12-methyl-tetradecanoyl, anteiso-C15) + Diphosphate | cytosol | 2.7.7.41 | G350_RS0107225 | -
PGSAAI15: anteisopentadecanoyl-CDPdiacylglycerolsn-glycerol-3-phosphate 3-phosphatidyltransferase | CDP-1,2-dianteisopentadecanoylglycerol (12-methyl-tetradecanoyl, anteiso-C15) + Glycerol 3-phosphate => CMP + H+ + Phosphatidylglycerophosphate (12-methyl-tetradecanoyl, anteiso-C15) | cytosol | 2.7.8.5 | G350_RS0107115 | -
G3PATAI17: anteisoheptadecanoyl-glycerol-3-phosphate O-acyltransferase | fa12coa,Anteiso-C17:0 CoA Anteisoheptadecanoyl-CoA + Glycerol 3-phosphate => 1-anteisoheptadecanoyl-sn-glycerol 3-phosphate (14-methyl-hexadecanoyl, anteiso-C17) + CoA | cytosol | 2.3.1.15 | G350_RS0106695 and G350_RS0107405 | -
ACOAAGPATAI17: anteisoheptadecanoyl-1-acylglycerol-3-phosphate O-acyltransferase | 1-anteisoheptadecanoyl-sn-glycerol 3-phosphate (14-methyl-hexadecanoyl, anteiso-C17) + fa12coa,Anteiso-C17:0 CoA Anteisoheptadecanoyl-CoA => CoA + 1,2-dianteisoheptadecanoyl-sn-glycerol 3-phosphate (14-methyl-hexadecanoyl, anteiso-C17) | cytosol | 2.3.1.51 | G350_RS0103120 | -
DASYNAI17: anteisoheptadecanoyl-phosphatidate cytidylyltransferase | CTP + H+ + 1,2-dianteisoheptadecanoyl-sn-glycerol 3-phosphate (14-methyl-hexadecanoyl, anteiso-C17) => CDP-1,2-dianteisoheptadecanoylglycerol (14-methyl-hexadecanoyl, anteiso-C17) + Diphosphate | cytosol | 2.7.7.41 | G350_RS0107225 | -
PGSAAI17: anteisoheptadecanoyl-CDPdiacylglycerolsn-glycerol-3-phosphate 3-phosphatidyltransferase | CDP-1,2-dianteisoheptadecanoylglycerol (14-methyl-hexadecanoyl, anteiso-C17) + Glycerol 3-phosphate => CMP + H+ + Phosphatidylglycerophosphate (14-methyl-hexadecanoyl, anteiso-C17) | cytosol | 2.7.8.5 | G350_RS0107115 | -
PGPPAI17: anteisoheptadecanoyl-Phosphatidylglycerophosphate phosphohydrolase | H2O + Phosphatidylglycerophosphate (14-methyl-hexadecanoyl, anteiso-C17) => Phosphatidylglycerol (14-methyl-hexadecanoyl, anteiso-C17) + phosphate | cytosol | 3.1.3.27 | - | -
PSSAAI17: anteisoheptadecanoyl-CDPdiacylglycerol-serine O-phosphatidyltransferase | CDP-1,2-dianteisoheptadecanoylglycerol (14-methyl-hexadecanoyl, anteiso-C17) + L-serine => CMP + H+ + Phosphatidylserine (14-methyl-hexadecanoyl, anteiso-C17) | cytosol | 2.7.8.8 | - | -
PSDAI17: anteisoheptadecanoyl-phosphatidylserine decarboxylase | H+ + Phosphatidylserine (14-methyl-hexadecanoyl, anteiso-C17) => CO2 + Phosphatidylethanolamine (14-methyl-hexadecanoyl, anteiso-C17) | cytosol | 4.1.1.65 | - | -
G3PATI14: isotetradecanoyl-glycerol-3-phosphate O-acyltransferase | Glycerol 3-phosphate + H+ + fa1coa,Iso-C14:0 CoA Isotetradecanoyl-CoA => 1-isotetradecanoyl-sn-glycerol 3-phosphate (12-methyl-tridecanoyl, iso-C14) + CoA | cytosol | 2.3.1.15 | G350_RS0106695 and G350_RS0107405 | -
ACOAAGPATI14: isotetradecanoyl-1-acylglycerol-3-phosphate O-acyltransferase | 1-isotetradecanoyl-sn-glycerol 3-phosphate (12-methyl-tridecanoyl, iso-C14) + fa1coa,Iso-C14:0 CoA Isotetradecanoyl-CoA => CoA + H+ + 1,2-diisotetradecanoyl-sn-glycerol 3-phosphate (12-methyl-tridecanoyl, iso-C14) | cytosol | 2.3.1.51 | G350_RS0103120 | -
DASYNI14: isotetradecanoyl-phosphatidate cytidylyltransferase | CTP + H+ + 1,2-diisotetradecanoyl-sn-glycerol 3-phosphate (12-methyl-tridecanoyl, iso-C14) => CDP-1,2-diisotetradecanoylglycerol (12-methyl-tridecanoyl, iso-C14) + Diphosphate | cytosol | 2.7.7.41 | G350_RS0107225 | -
PGSAI14: isotetradecanoyl-CDPdiacylglycerolsn-glycerol-3-phosphate 3-phosphatidyltransferase | CDP-1,2-diisotetradecanoylglycerol (12-methyl-tridecanoyl, iso-C14) + Glycerol 3-phosphate => CMP + H+ + Phosphatidylglycerophosphate (12-methyltridecanoyl, iso-C14) | cytosol | 2.7.8.5 | G350_RS0107115 | -
G3PATI15: isopentadecanoyl-glycerol-3-phosphate O-acyltransferase | Glycerol 3-phosphate + H+ + fa3coa,Iso-C15:0 CoA Isopentadecanoyl-CoA => 1-isopentadecanoyl-sn-glycerol 3-phosphate (13-methyl-tetradecanoyl, iso-C15) + CoA | cytosol | 2.3.1.15 | G350_RS0106695 and G350_RS0107405 | -
ACOAAGPATI15: isopentadecanoyl-1-acylglycerol-3-phosphate O-acyltransferase | 1-isopentadecanoyl-sn-glycerol 3-phosphate (13-methyl-tetradecanoyl, iso-C15) + fa3coa,Iso-C15:0 CoA Isopentadecanoyl-CoA => CoA + H+ + 1,2-diisopentadecanoyl-sn-glycerol 3-phosphate (13-methyl-tetradecanoyl, iso-C15) | cytosol | 2.3.1.51 | G350_RS0103120 | -
DASYNI15: isopentadecanoyl-phosphatidate cytidylyltransferase | CTP + H+ + 1,2-diisopentadecanoyl-sn-glycerol 3-phosphate (13-methyl-tetradecanoyl, iso-C15) => CDP-1,2-diisopentadecanoylglycerol (13-methyl-tetradecanoyl, iso-C15) + Diphosphate | cytosol | 2.7.7.41 | G350_RS0107225 | -
PGSAI15: isopentadecanoyl-CDPdiacylglycerolsn-glycerol-3-phosphate 3-phosphatidyltransferase | CDP-1,2-diisopentadecanoylglycerol (13-methyl-tetradecanoyl, iso-C15) + Glycerol 3-phosphate => CMP + H+ + Phosphatidylglycerophosphate (13-methyltetradecanoyl, iso-C15) | cytosol | 2.7.8.5 | G350_RS0107115 | -
G3PATI16: isohexadecanoyl-glycerol-3-phosphate O-acyltransferase | Glycerol 3-phosphate + H+ + fa6coa,Iso-C16:0 CoA Isohexadecanoyl-CoA => 1-isohexadecanoyl-sn-glycerol 3-phosphate (14-methyl-pentadecanoyl, iso-C16) + CoA | cytosol | 2.3.1.15 | G350_RS0106695 and G350_RS0107405 | -
ACOAAGPATI16: isohexadecanoyl-1-acylglycerol-3-phosphate O-acyltransferase | 1-isohexadecanoyl-sn-glycerol 3-phosphate (14-methyl-pentadecanoyl, iso-C16) + fa6coa,Iso-C16:0 CoA Isohexadecanoyl-CoA => CoA + H+ + 1,2-diisohexadecanoyl-sn-glycerol 3-phosphate (14-methyl-pentadecanoyl, iso-C16) | cytosol | 2.3.1.51 | G350_RS0103120 | -
DASYNI16: isohexadecanoyl-phosphatidate cytidylyltransferase | CTP + H+ + 1,2-diisohexadecanoyl-sn-glycerol 3-phosphate (14-methyl-pentadecanoyl, iso-C16) => CDP-1,2-diisohexadecanoylglycerol (14-methyl-pentadecanoyl, iso-C16) + Diphosphate | cytosol | 2.7.7.41 | G350_RS0107225 | -
PGSAI16: isohexadecanoyl-CDPdiacylglycerolsn-glycerol-3-phosphate 3-phosphatidyltransferase | CDP-1,2-diisohexadecanoylglycerol (14-methyl-pentadecanoyl, iso-C16) + Glycerol 3-phosphate => CMP + H+ + Phosphatidylglycerophosphate (14-methylpentadecanoyl, iso-C16) | cytosol | 2.7.8.5 | G350_RS0107115 | -
G3PATI17: isoheptadecanoyl-glycerol-3-phosphate O-acyltransferase | Glycerol 3-phosphate + fa11coa, Iso-C17:0 CoA Isoheptadecanoyl-CoA => 1-isoheptadecanoyl-sn-glycerol 3-phosphate (15-methyl-hexadecanoyl, iso-C17) + CoA | cytosol | 2.3.1.15 | G350_RS0106695 and G350_RS0107405 | -
ACOAAGPATI17: isoheptadecanoyl-1-acylglycerol-3-phosphate O-acyltransferase | 1-isoheptadecanoyl-sn-glycerol 3-phosphate (15-methyl-hexadecanoyl, iso-C17) + fa11coa, Iso-C17:0 CoA Isoheptadecanoyl-CoA => CoA + 1,2-diisoheptadecanoyl-sn-glycerol 3-phosphate (15-methyl-hexadecanoyl, iso-C17) | cytosol | 2.3.1.51 | G350_RS0103120 | -
DASYNI17: isoheptadecanoyl-phosphatidate cytidylyltransferase | CTP + H+ + 1,2-diisoheptadecanoyl-sn-glycerol 3-phosphate (15-methyl-hexadecanoyl, iso-C17) => CDP-1,2-diisoheptadecanoylglycerol (15-methyl-hexadecanoyl, iso-C17) + Diphosphate | cytosol | 2.7.7.41 | G350_RS0107225 | -
PGSAI17: isoheptadecanoyl-CDPdiacylglycerolsn-glycerol-3-phosphate 3-phosphatidyltransferase | CDP-1,2-diisoheptadecanoylglycerol (15-methyl-hexadecanoyl, iso-C17) + Glycerol 3-phosphate => CMP + H+ + Phosphatidylglycerophosphate (15-methyl-hexadecanoyl, iso-C17) | cytosol | 2.7.8.5 | G350_RS0107115 | -
PGPPI17: isoheptadecanoyl-Phosphatidylglycerophosphate phosphohydrolase | H2O + Phosphatidylglycerophosphate (15-methyl-hexadecanoyl, iso-C17) => Phosphatidylglycerol (15-methyl-hexadecanoyl, iso-C17) + phosphate | cytosol | 3.1.3.27 | - | -
PSSAI17: isoheptadecanoyl-CDPdiacylglycerol-serine O-phosphatidyltransferase | CDP-1,2-diisoheptadecanoylglycerol (15-methyl-hexadecanoyl, iso-C17) + L-serine => CMP + H+ + Phosphatidylserine (15-methyl-hexadecanoyl, iso-C17) | cytosol | 2.7.8.8 | - | -
PSDI17: isoheptadecanoyl-phosphatidylserine decarboxylase | H+ + Phosphatidylserine (15-methyl-hexadecanoyl, iso-C17) => CO2 + Phosphatidylethanolamine (15-methyl-hexadecanoyl, iso-C17) | cytosol | 4.1.1.65 | - | -
G3PCT: glycerol-3-phosphate cytidylyltransferase | CTP + Glycerol 3-phosphate + H+ => CDPglycerol + Diphosphate | cytosol | 2.7.7.39 | G350_RS0105855 | -
G3PD1: Glycerol-3-Phosphate Dehydrogenase (NAD) | Glycerol 3-phosphate + NAD+ <=> Dihydroxyacetone phosphate + H+ + NADH | cytosol | 1.1.1.94 | G350_RS0101820 | -
ALKP: Alkaline Phosphatase | Dihydroxyacetone phosphate + H2O => glycerone + phosphate | cytosol | 3.1.3.1 | G350_RS0103290 | -
G3PD2: glycerol-3-phosphate dehydrogenase (NADP) | Glycerol 3-phosphate + NADP+ => Dihydroxyacetone phosphate + H+ + NADPH | cytosol | 1.1.1.94 | G350_RS0101820 | -
G3PD5: glycerol-3-phosphate dehydrogenase (ubiquinone-8) | Glycerol 3-phosphate + Ubiquinone-8 => Dihydroxyacetone phosphate + Ubiquinol-8 | cytosol | 1.1.99.5 | G350_RS0107030 | -
G3PD6: glycerol-3-phosphate dehydrogenase (menaquinone-8) | Glycerol 3-phosphate + Menaquinone 8 => Dihydroxyacetone phosphate + Menaquinol 8 | cytosol | 1.1.99.5 | G350_RS0107030 | -
G3PD7: glycerol-3-phosphate dehydrogenase (demethylmenaquinone-8) | 2-Demethylmenaquinone 8 + Glycerol 3-phosphate => 2-Demethylmenaquinol 8 + Dihydroxyacetone phosphate | cytosol | 1.1.99.5 | G350_RS0107030 | -
G3PD8i: glycerol 3 phosphate dehydrogenase FAD irreversible | FAD + Glycerol 3-phosphate => Dihydroxyacetone phosphate + FADH2 | cytosol | - | G350_RS0107030 | -
PSSA180: Phosphatidylserine syntase (n-C18:0) | CDP-1,2-dioctadecanoylglycerol + L-serine => CMP + H+ + phosphatidylserine (dioctadecanoyl, n-C18:0) | cytosol | 2.7.8.8 | - | -
PSD180: Phosphatidylserine decarboxylase (n-C18:0) | H+ + phosphatidylserine (dioctadecanoyl, n-C18:0) => CO2 + phosphatidylethanolamine (dioctadecanoyl, n-C18:0) | cytosol | 4.1.1.65 | - | -
AIPDUDPMG: anteisopentadecanoyl-UDP-glucosyltransferase (monoglucosyl) | 1,2-Dianteisopentadecanoyl-sn-glycerol + UDPglucose <=> H+ + Monoglucosyl-1,2 dianteisopentadecanoylglycerol + UDP | cytosol | - | G350_RS0108550 | -
AIPDUDPG: anteisopentadecanoyl-UDP-glucosyltransferase (diglucosyl) | Monoglucosyl-1,2 dianteisopentadecanoylglycerol + UDPglucose <=> Diglucosyl-1,2 dianteisopentadecanoylglycerol + H+ + UDP | cytosol | - | G350_RS0108550 | -
CHCOAL: 6-carboxyhexanoate-CoA ligase | ATP + CoA + Pimelate => AMP + Pimeloyl-CoA + Diphosphate | cytosol | 6.2.1.14 | - | -
DAGK120: diacylglycerol kinase (n-C12:0) | 1,2-Diacyl-sn-glycerol (didodecanoyl, n-C12:0) + ATP => ADP + H+ + 1,2-didodecanoyl-sn-glycerol 3-phosphate | cytosol | 2.7.1.107 | G350_RS0102325 | -
DAGK140: diacylglycerol kinase (n-C14:0) | 1,2-Diacyl-sn-glycerol (ditetradecanoyl, n-C14:0) + ATP => ADP + H+ + 1,2-ditetradecanoyl-sn-glycerol 3-phosphate | cytosol | 2.7.1.107 | G350_RS0102325 | -
DAGK141: diacylglycerol kinase (n-C14:1) | 1,2-Diacyl-sn-glycerol (ditetradec-7-enoyl, n-C14:1) + ATP => ADP + H+ + 1,2-ditetradec-7-enoyl-sn-glycerol 3-phosphate | cytosol | 2.7.1.107 | G350_RS0102325 | -
DAGK160: diacylglycerol kinase (n-C16:0) | 1,2-Diacyl-sn-glycerol (dihexadecanoyl, n-C16:0) + ATP => ADP + H+ + 1,2-dihexadecanoyl-sn-glycerol 3-phosphate | cytosol | 2.7.1.107 | G350_RS0102325 | -
DAGK161: diacylglycerol kinase (n-C16:1) | 1,2-Diacyl-sn-glycerol (dihexadec-9-enoyl, n-C16:1) + ATP => ADP + H+ + 1,2-dihexadec-9-enoyl-sn-glycerol 3-phosphate | cytosol | 2.7.1.107 | G350_RS0102325 | -
DAGK180: diacylglycerol kinase (n-C18:0) | 1,2-Diacyl-sn-glycerol (dioctadecanoyl, n-C18:0) + ATP => ADP + H+ + 1,2-dioctadecanoyl-sn-glycerol 3-phosphate | cytosol | 2.7.1.107 | G350_RS0102325 | -
DAGK181: diacylglycerol kinase (n-C18:1) | 1,2-Diacyl-sn-glycerol (dioctadec-11-enoyl, n-C18:1) + ATP => ADP + H+ + 1,2-dioctadec-11-enoyl-sn-glycerol 3-phosphate | cytosol | 2.7.1.107 | G350_RS0102325 | -
GPDDA1: Glycerophosphodiester Phosphodiesterase (Glycerophosphocholine) | sn-Glycero-3-phosphocholine + H2O => Choline + Glycerol 3-phosphate + H+ | cytosol | 3.1.4.2, 3.1.4.46 | G350_RS0107990 or (G350_RS0110915 or G350_RS0103085 or G350_RS0108850) | -
IAHDGK: anteisoheptadecanoyl-Diacylglycerol kinase | 1,2-Dianteisoheptadecanoyl-sn-glycerol + ATP => ADP + H+ + 1,2-dianteisoheptadecanoyl-sn-glycerol 3-phosphate (14-methyl-hexadecanoyl, anteiso-C17) | cytosol | 2.7.1.107 | G350_RS0102325 | -
IAPDGK: anteisopentadecanoyl-Diacylglycerol kinase | 1,2-Dianteisopentadecanoyl-sn-glycerol + ATP => ADP + H+ + 1,2-dianteisopentadecanoyl-sn-glycerol 3-phosphate (12-methyl-tetradecanoyl, anteiso-C15) | cytosol | 2.7.1.107 | G350_RS0102325 | -
IHDGK: isoheptadecanoyl-Diacylglycerol kinase | 1,2-Diisoheptadecanoyl-sn-glycerol + ATP => ADP + H+ + 1,2-diisoheptadecanoyl-sn-glycerol 3-phosphate (15-methyl-hexadecanoyl, iso-C17) | cytosol | 2.7.1.107 | G350_RS0102325 | -
IHXDGK: isohexadecanoyl-Diacylglycerol kinase | 1,2-Diisohexadecanoyl-sn-glycerol + ATP => ADP + H+ + 1,2-diisohexadecanoyl-sn-glycerol 3-phosphate (14-methyl-pentadecanoyl, iso-C16) | cytosol | 2.7.1.107 | G350_RS0102325 | -
IPDGK: isopentadecanoyl-Diacylglycerol kinase | 1,2-Diisopentadecanoyl-sn-glycerol + ATP => ADP + H+ + 1,2-diisopentadecanoyl-sn-glycerol 3-phosphate (13-methyl-tetradecanoyl, iso-C15) | cytosol | 2.7.1.107 | G350_RS0102325 | -
ITDGK: isotetradecanoyl-Diacylglycerol kinase | 1,2-Diisotetradecanoyl-sn-glycerol + ATP => ADP + H+ + 1,2-diisotetradecanoyl-sn-glycerol 3-phosphate (12-methyl-tridecanoyl, iso-C14) | cytosol | 2.7.1.107 | G350_RS0102325 | -
LPLIPAL1E120: Lysophospholipase L1 (2-acylglycerophosphoethanolamine, n-C12:0) | 1-Acyl-sn-glycero-3-phosphoethanolamine (n-C12:0) + H2O => laurate + sn-Glycero-3-phosphoethanolamine + H+ | cytosol | 3.1.1.5 | G350_RS0104510 or G350_RS0107025 | -
GPDDA2: Glycerophosphodiester phosphodiesterase (Glycerophosphoethanolamine) | sn-Glycero-3-phosphoethanolamine + H2O => Ethanolamine + Glycerol 3-phosphate + H+ | cytosol | 3.1.4.46 | G350_RS0107990 or (G350_RS0110915 or G350_RS0108850 or G350_RS0103085) | -
LPLIPAL1E140: Lysophospholipase L1 (2-acylglycerophosphoethanolamine, n-C14:0) | 1-Acyl-sn-glycero-3-phosphoethanolamine (n-C14:0) + H2O => sn-Glycero-3-phosphoethanolamine + H+ + tetradecanoate (n-C14:0) | cytosol | 3.1.1.5 | G350_RS0107025 or G350_RS0104510 | -
LPLIPAL1E141: Lysophospholipase L1 (2-acylglycerophosphoethanolamine, n-C14:1) | 1-Acyl-sn-glycero-3-phosphoethanolamine (n-C14:1) + H2O => sn-Glycero-3-phosphoethanolamine + H+ + tetradecenoate (n-C14:1) | cytosol | 3.1.1.5 | G350_RS0104510 or G350_RS0107025 | -
LPLIPAL1E160: Lysophospholipase L1 (2-acylglycerophosphoethanolamine, n-C16:0) | 1-Acyl-sn-glycero-3-phosphoethanolamine (n-C16:0) + H2O => sn-Glycero-3-phosphoethanolamine + H+ + Hexadecanoate (n-C16:0) | cytosol | 3.1.1.5 | G350_RS0104510 or G350_RS0107025 | -
LPLIPAL1E161: Lysophospholipase L1 (2-acylglycerophosphoethanolamine, n-C16:1) | 1-Acyl-sn-glycero-3-phosphoethanolamine (n-C16:1) + H2O => sn-Glycero-3-phosphoethanolamine + H+ + Hexadecenoate (n-C16:1) | cytosol | 3.1.1.5 | G350_RS0107025 or G350_RS0104510 | -
LPLIPAL1E180: Lysophospholipase L1 (2-acylglycerophosphoethanolamine, n-C18:0) | 1-Acyl-sn-glycero-3-phosphoethanolamine (n-C18:0) + H2O => sn-Glycero-3-phosphoethanolamine + H+ + octadecanoate (n-C18:0) | cytosol | 3.1.1.5 | G350_RS0104510 or G350_RS0107025 | -
LPLIPAL1E181: Lysophospholipase L1 (2-acylglycerophosphoethanolamine, n-C18:1) | 1-Acyl-sn-glycero-3-phosphoethanolamine (n-C18:1) + H2O => sn-Glycero-3-phosphoethanolamine + H+ + octadecenoate (n-C18:1) | cytosol | 3.1.1.5 | G350_RS0104510 or G350_RS0107025 | -
LPLIPAL1G120: Lysophospholipase L1 (2-acylglycerophosphoglycerol, n-C12:0) | 1-Acyl-sn-glycero-3-phosphoglycerol (n-C12:0) + H2O => laurate + Glycerophosphoglycerol + H+ | cytosol | 3.1.1.5 | G350_RS0107025 or G350_RS0104510 | -
GPDDA4: Glycerophosphodiester phosphodiesterase (Glycerophosphoglycerol) | Glycerophosphoglycerol + H2O => Glycerol 3-phosphate + Glycerol + H+ | cytosol | 3.1.4.46 | G350_RS0107990 or (G350_RS0110915 or G350_RS0108850 or G350_RS0103085) | -
LPLIPAL1G140: Lysophospholipase L1 (2-acylglycerophosphoglycerol, n-C14:0) | 1-Acyl-sn-glycero-3-phosphoglycerol (n-C14:0) + H2O => Glycerophosphoglycerol + H+ + tetradecanoate (n-C14:0) | cytosol | 3.1.1.5 | G350_RS0107025 or G350_RS0104510 | -
LPLIPAL1G141: Lysophospholipase L1 (2-acylglycerophosphoglycerol, n-C14:1) | 1-Acyl-sn-glycero-3-phosphoglycerol (n-C14:1) + H2O => Glycerophosphoglycerol + H+ + tetradecenoate (n-C14:1) | cytosol | 3.1.1.5 | G350_RS0107025 or G350_RS0104510 | -
LPLIPAL1G160: Lysophospholipase L1 (2-acylglycerophosphoglycerol, n-C16:0) | 1-Acyl-sn-glycero-3-phosphoglycerol (n-C16:0) + H2O => Glycerophosphoglycerol + H+ + Hexadecanoate (n-C16:0) | cytosol | 3.1.1.5 | G350_RS0104510 or G350_RS0107025 | -
LPLIPAL1G161: Lysophospholipase L1 (2-acylglycerophosphoglycerol, n-C16:1) | 1-Acyl-sn-glycero-3-phosphoglycerol (n-C16:1) + H2O => Glycerophosphoglycerol + H+ + Hexadecenoate (n-C16:1) | cytosol | 3.1.1.5 | G350_RS0107025 or G350_RS0104510 | -
LPLIPAL1G180: Lysophospholipase L1 (2-acylglycerophosphoglycerol, n-C18:0) | 1-Acyl-sn-glycero-3-phosphoglycerol (n-C18:0) + H2O => Glycerophosphoglycerol + H+ + octadecanoate (n-C18:0) | cytosol | 3.1.1.5 | G350_RS0104510 or G350_RS0107025 | -
LPLIPAL1G181: Lysophospholipase L1 (2-acylglycerophosphoglycerol, n-C18:1) | 1-Acyl-sn-glycero-3-phosphoglycerol (n-C18:1) + H2O => Glycerophosphoglycerol + H+ + octadecenoate (n-C18:1) | cytosol | 3.1.1.5 | G350_RS0107025 or G350_RS0104510 | -
LPLIPAL2A120: Lysophospholipase L2 (2-acylglycerophosphotidate, n-C12:0) | 2-dodecanoyl-sn-glycerol 3-phosphate + H2O => laurate + Glycerol 3-phosphate + 2 H+ | cytosol | 3.1.1.5 | G350_RS0104510 or G350_RS0107025 | -
LPLIPAL2A140: Lysophospholipase L2 (2-acylglycerophosphotidate, n-C14:0) | 2-tetradecanoyl-sn-glycerol 3-phosphate + H2O => Glycerol 3-phosphate + 2 H+ + tetradecanoate (n-C14:0) | cytosol | 3.1.1.5 | G350_RS0107025 or G350_RS0104510 | -
LPLIPAL2A141: Lysophospholipase L2 (2-acylglycerophosphotidate, n-C14:1) | 2-tetradec-7-enoyl-sn-glycerol 3-phosphate + H2O => Glycerol 3-phosphate + 2 H+ + tetradecenoate (n-C14:1) | cytosol | 3.1.1.5 | G350_RS0107025 or G350_RS0104510 | -
LPLIPAL2A160: Lysophospholipase L2 (2-acylglycerophosphotidate, n-C16:0) | 2-hexadecanoyl-sn-glycerol 3-phosphate + H2O => Glycerol 3-phosphate + 2 H+ + Hexadecanoate (n-C16:0) | cytosol | 3.1.1.5 | G350_RS0104510 or G350_RS0107025 | -
LPLIPAL2A161: Lysophospholipase L2 (2-acylglycerophosphotidate, n-C16:1) | 2-hexadec-9-enoyl-sn-glycerol 3-phosphate + H2O => Glycerol 3-phosphate + 2 H+ + Hexadecenoate (n-C16:1) | cytosol | 3.1.1.5 | G350_RS0107025 or G350_RS0104510 | -
LPLIPAL2A180: Lysophospholipase L2 (2-acylglycerophosphotidate, n-C18:0) | 2-octadecanoyl-sn-glycerol 3-phosphate + H2O => Glycerol 3-phosphate + 2 H+ + octadecanoate (n-C18:0) | cytosol | 3.1.1.5 | G350_RS0104510 or G350_RS0107025 | -
LPLIPAL2A181: Lysophospholipase L2 (2-acylglycerophosphotidate, n-C18:1) | 2-octadec-11-enoyl-sn-glycerol 3-phosphate + H2O => Glycerol 3-phosphate + 2 H+ + octadecenoate (n-C18:1) | cytosol | 3.1.1.5 | G350_RS0107025 or G350_RS0104510 | -
LPLIPAL2E120: Lysophospholipase L2 (2-acylglycerophosphoethanolamine, n-C12:0) | 2-Acyl-sn-glycero-3-phosphoethanolamine (n-C12:0) + H2O => laurate + sn-Glycero-3-phosphoethanolamine + H+ | cytosol | 3.1.1.5 | G350_RS0104510 or G350_RS0107025 | -
LPLIPAL2E140: Lysophospholipase L2 (2-acylglycerophosphoethanolamine, n-C14:0) | 2-Acyl-sn-glycero-3-phosphoethanolamine (n-C14:0) + H2O => sn-Glycero-3-phosphoethanolamine + H+ + tetradecanoate (n-C14:0) | cytosol | 3.1.1.5 | G350_RS0107025 or G350_RS0104510 | -
LPLIPAL2E141: Lysophospholipase L2 (2-acylglycerophosphoethanolamine, n-C14:1) | 2-Acyl-sn-glycero-3-phosphoethanolamine (n-C14:1) + H2O => sn-Glycero-3-phosphoethanolamine + H+ + tetradecenoate (n-C14:1) | cytosol | 3.1.1.5 | G350_RS0104510 or G350_RS0107025 | -
LPLIPAL2E160: Lysophospholipase L2 (2-acylglycerophosphoethanolamine, n-C16:0) | 2-Acyl-sn-glycero-3-phosphoethanolamine (n-C16:0) + H2O => sn-Glycero-3-phosphoethanolamine + H+ + Hexadecanoate (n-C16:0) | cytosol | 3.1.1.5 | G350_RS0107025 or G350_RS0104510 | -
LPLIPAL2E161: Lysophospholipase L2 (2-acylglycerophosphoethanolamine, n-C16:1) | 2-Acyl-sn-glycero-3-phosphoethanolamine (n-C16:1) + H2O => sn-Glycero-3-phosphoethanolamine + H+ + Hexadecenoate (n-C16:1) | cytosol | 3.1.1.5 | G350_RS0107025 or G350_RS0104510 | -
LPLIPAL2E180: Lysophospholipase L2 (2-acylglycerophosphoethanolamine, n-C18:0) | 2-Acyl-sn-glycero-3-phosphoethanolamine (n-C18:0) + H2O => sn-Glycero-3-phosphoethanolamine + H+ + octadecanoate (n-C18:0) | cytosol | 3.1.1.5 | G350_RS0107025 or G350_RS0104510 | -
LPLIPAL2E181: Lysophospholipase L2 (2-acylglycerophosphoethanolamine, n-C18:1) | 2-Acyl-sn-glycero-3-phosphoethanolamine (n-C18:1) + H2O => sn-Glycero-3-phosphoethanolamine + H+ + octadecenoate (n-C18:1) | cytosol | 3.1.1.5 | G350_RS0104510 or G350_RS0107025 | -
LPLIPAL2G120: Lysophospholipase L2 (2-acylglycerophosphoglycerol, n-C12:0) | 2-Acyl-sn-glycero-3-phosphoglycerol (n-C12:0) + H2O => laurate + Glycerophosphoglycerol + H+ | cytosol | 3.1.1.5 | G350_RS0107025 or G350_RS0104510 | -
LPLIPAL2G140: Lysophospholipase L2 (2-acylglycerophosphoglycerol, n-C14:0) | 2-Acyl-sn-glycero-3-phosphoglycerol (n-C14:0) + H2O => Glycerophosphoglycerol + H+ + tetradecanoate (n-C14:0) | cytosol | 3.1.1.5 | G350_RS0107025 or G350_RS0104510 | -
LPLIPAL2G141: Lysophospholipase L2 (2-acylglycerophosphoglycerol, n-C14:1) | 2-Acyl-sn-glycero-3-phosphoglycerol (n-C14:1) + H2O => Glycerophosphoglycerol + H+ + tetradecenoate (n-C14:1) | cytosol | 3.1.1.5 | G350_RS0104510 or G350_RS0107025 | -
LPLIPAL2G160: Lysophospholipase L2 (2-acylglycerophosphoglycerol, n-C16:0) | 2-Acyl-sn-glycero-3-phosphoglycerol (n-C16:0) + H2O => Glycerophosphoglycerol + H+ + Hexadecanoate (n-C16:0) | cytosol | 3.1.1.5 | G350_RS0104510 or G350_RS0107025 | -
LPLIPAL2G161: Lysophospholipase L2 (2-acylglycerophosphoglycerol, n-C16:1) | 2-Acyl-sn-glycero-3-phosphoglycerol (n-C16:1) + H2O => Glycerophosphoglycerol + H+ + Hexadecenoate (n-C16:1) | cytosol | 3.1.1.5 | G350_RS0104510 or G350_RS0107025 | -
LPLIPAL2G180: Lysophospholipase L2 (2-acylglycerophosphoglycerol, n-C18:0) | 2-Acyl-sn-glycero-3-phosphoglycerol (n-C18:0) + H2O => Glycerophosphoglycerol + H+ + octadecanoate (n-C18:0) | cytosol | 3.1.1.5 | G350_RS0107025 or G350_RS0104510 | -
LPLIPAL2G181: Lysophospholipase L2 (2-acylglycerophosphoglycerol, n-C18:1) | 2-Acyl-sn-glycero-3-phosphoglycerol (n-C18:1) + H2O => Glycerophosphoglycerol + H+ + octadecenoate (n-C18:1) | cytosol | 3.1.1.5 | G350_RS0107025 or G350_RS0104510 | -